Arginine and proline metabolism in Listeria monocytogenes serotype 1/2a str. 10-0813
Subsystem of 1196166.3 (emmamglass/PATHGENN), a genome-scale metabolic model of Listeria monocytogenes serotype 1/2a str. 10-0813. It holds 28 reactions and 40 genes.
The model file names no subsystems; reactions are grouped by the subsystem or pathway that their identifiers have in BiGG, VMH, KEGG or MetaCyc, so a group may be only a fragment of its pathway.
Gene identifiers with a prefix, such as lmo:lmo0009, appear to be sequence matches in KEGG and can belong to other species.

- Acetyl-CoA + Putrescine → N-Acetylputrescine + CoA + H+ in the cytosol. Acetyl-Coa:Putrescine N-Acetyltransferase (EC 2.3.1.57), encoded by lmo:lmo0009 or lmn:LM5578_2599 or zpr:ZPR_3595 or aarg:Aargi30884_21960 or cbol:CGC65_18015 or fnu:FN1057.
- 4-Guanidinobutanamide + H2O → 4-Guanidinobutanoate + NH3 in the cytosol. 4-Guanidinobutanamide amidohydrolase (EC 3.5.1.4), encoded by vei:Veis_0353 or lmt:LMRG_02147 or lmo:lmo0849 or fbt:D770_25305 or lagg:B0E33_10030.
- D-Aspartate + 4-Hydroxy-2-oxoglutarate ⇌ Oxaloacetate + 4-Hydroxy-L-glutamate in the cytosol. D-Aspartate:2-oxoglutarate aminotransferase (EC 2.6.1.21), encoded by lmn:LM5578_1766.
- trans-4-Hydroxy-L-proline ⇌ cis-4-Hydroxy-D-proline in the cytosol. trans-4-Hydroxy-L-proline 2-epimerase (EC 5.1.1.8), encoded by mpc:Mar181_0042.
- Allophanate + H2O + 3 H+ → 2 CO2 + 2 NH3 in the cytosol. Urea-1-carboxylate amidohydrolase (EC 3.5.1.54), encoded by ndp:E2C04_14660.
- Creatinine + H2O ⇌ Creatine in the cytosol. Creatinine amidohydrolase (EC 3.5.2.10), encoded by crs:FQB35_12790 or lmo:lmo2647 or lmn:LM5578_2169.
- ATP + Creatine ⇌ Phosphocreatine + ADP + H+ in the cytosol. ATP:creatine N-phosphotransferase (EC 2.7.3.2), encoded by opr:Ocepr_1794.
- (2S,4R)-2-amino-4-hydroxypentanedioate + 2-Oxoglutarate ⇌ (2R)-2-hydroxy-4-oxopentanedioate + L-Glutamate in the cytosol. L-erythro-4-Hydroxyglutamate:2-oxoglutarate aminotransferase (EC 2.6.1.1, 2.6.1.23), encoded by pfu:PF0522 or lmn:LM5578_2098.
- N-Acetylornithine + L-Glutamate ⇌ Ornithine + N-Acetyl-L-glutamate in the cytosol. 2-N-acetyl-L-ornithine:L-glutamate N-acetyltransferase (EC 2.3.1.35), encoded by lmt:LMRG_01377.
- Ornithine + Carbamoylphosphate → Phosphate + H+ + Citrulline in the cytosol. Carbamoyl-phosphate:L-ornithine carbamoyltransferase (EC 2.1.3.3), encoded by kcr:Kcr_0501 or lmt:LMRG_01380.
- Ornithine → L-Proline + NH3 in the cytosol. L-Ornithine Ammonia-Lyase (Cyclizing; L-Proline-Forming) (EC 4.3.1.12), encoded by car:cauri_1343.
- L-Proline → D-Proline in the cytosol. Proline Racemase (EC 5.1.1.4), encoded by hdi:HDIA_0807.
- NADP + L-Proline ⇌ 1-Pyrroline-5-carboxylate + NADPH + 2 H+ in the cytosol. 1-pyrroline-5-carboxylate reductase (EC 1.5.1.2), encoded by fpla:A4U99_07255 or lmo:lmo1387 or lmo:lmo0396.
- NAD + L-Proline ⇌ NADH + 2 H+ + 1-Pyrroline-5-carboxylate in the cytosol. 1-pyrroline-5-carboxylate reductase (EC 1.5.1.2), encoded by fpla:A4U99_07255 or lmo:lmo1387 or lmo:lmo0396.
- ATP + N-Acetyl-L-glutamate ⇌ ADP + n-acetylglutamyl-phosphate in the cytosol. ACETYLGLUTKIN-RXN (EC 2.7.2.8), encoded by lmt:LMRG_01378.
- n-acetylglutamyl-phosphate + NADPH + H+ ⇌ 2-Acetamido-5-oxopentanoate + NADP + Phosphate in the cytosol. N-Acetyl-G-Glutamyl-Phosphate Reductase, Irreversible, Mitochondrial (EC 1.2.1.38), encoded by lmo:lmo1591.
- 2-Oxoglutarate + N-Acetylornithine ⇌ L-Glutamate + 2-Acetamido-5-oxopentanoate in the cytosol. 2-N-acetyl-L-ornithine:2-oxoglutarate 5-aminotransferase (EC 2.6.1.11), encoded by lmt:LMRG_01379.
- Acetyl-CoA + L-Glutamate → CoA + H+ + N-Acetyl-L-glutamate in the cytosol. Amino-Acid N-Acetyltransferase (EC 2.3.1.1), encoded by lmt:LMRG_01377.
- ATP + L-Glutamate ⇌ ADP + L-Glutamyl 5-phosphate in the cytosol. ATP-L-glutamate 5-phosphotransferase (EC 2.7.2.11), encoded by lmo:lmo1260.
- L-Glutamyl 5-phosphate + NADPH + H+ → L-Glutamate5-semialdehyde + NADP + Phosphate in the cytosol. Glutamate-5-Semialdehyde Dehydrogenase, Glyoxysome (EC 1.2.1.41), encoded by lmn:LM5578_1397.
- gamma-L-Glutamylputrescine + H2O + O2 → gamma-glutamyl-gamma-butyraldehyde + NH3 + H2O2 in the cytosol. rxn05124 (EC 1.4.3.-, 1.4.3.M3), encoded by bac:BamMC406_5161.
- NAD + trans-4-Hydroxy-L-proline ⇌ 3-Hydroxy-L-1-pyrroline-5-carboxylate + NADH + 2 H+ in the cytosol. HPROa (EC 1.5.1.2), encoded by fpla:A4U99_07255 or lmo:lmo1387 or lmo:lmo0396.
- NADP + trans-4-Hydroxy-L-proline ⇌ NADPH + 2 H+ + 3-Hydroxy-L-1-pyrroline-5-carboxylate in the cytosol. L-hydroxyproline dehydrogenase (NADP) (EC 1.5.1.2), encoded by fpla:A4U99_07255 or lmo:lmo1387 or lmo:lmo0396.
- H2O + H+ + Creatinine ⇌ N-Methylhydantoin + NH3 in the cytosol. Creatinine iminohydrolase (EC 3.5.4.1, 3.5.4.21), encoded by sfa:Sfla_2548.
- 2 H2O + ATP + N-Methylhydantoin → N-Carbamoylsarcosine + ADP + Phosphate + 2 H+ in the cytosol. N-Methylimidazolidine-2,4-dione amidohydrolase (ATP-hydrolysing) (EC 3.5.2.14), encoded by osg:BST96_03970.
- L-Arginine + H+ ⇌ CO2 + Agmatine in the cytosol. ARGDC (EC 4.1.1.19), encoded by spor:SporoP33_09465.
- Agmatine + H2O → N-Carbamoylputrescine + NH3 in the cytosol. AGMATINE-DEIMINASE-RXN (EC 3.5.3.12), encoded by lmo:lmo0040 or lmt:LMRG_02467.
- H2O + L-Arginine → NH3 + Citrulline in the cytosol. ARGININE-DEIMINASE-RXN (EC 3.5.3.6), encoded by lmoc:LMOSLCC5850_0043.